Achromobacter xylosoxidans GCA_040438975.1 (cristalzucsd/Achromobacter_xylosoxidans): Tyrosine, Tryptophan, and Phenylalanine Metabolism
Organism: Achromobacter xylosoxidans
22 reactions and 41 genes.
The model file names no subsystems; reactions are grouped by the subsystem or pathway that their identifiers have in BiGG, VMH, KEGG or MetaCyc, so a group may be only a fragment of its pathway.

- 2-Oxoglutarate + L-Phenylalanine <=> Phenylpyruvate + L-Glutamate in the cytoplasm. Phenylalanine transaminase (EC 2.6.1.57, 2.6.1.5, 2.6.1.9, 2.6.1.1), encoded by G_XCG91840__46__1 [XCG91840.1] or G_XCG92266__46__1 [XCG92266.1] or G_XCG93270__46__1 [XCG93270.1] or G_XCG88393__46__1 [XCG88393.1] or G_XCG88291__46__1 [XCG88291.1] or G_XCG88291__46__1 [XCG88291.1] or G_XCG88437__46__1 [XCG88437.1] or G_XCG90371__46__1 [XCG90371.1] or G_XCG88849__46__1 [XCG88849.1] or G_XCG89110__46__1 [XCG89110.1] or G_XCG89269__46__1 [XCG89269.1] or G_XCG89635__46__1 [XCG89635.1] or G_XCG89635__46__1 [XCG89635.1] or G_XCG90815__46__1 [XCG90815.1] or G_XCG91126__46__1 [XCG91126.1] or G_XCG92659__46__1 [XCG92659.1] or G_XCG88872__46__1 [XCG88872.1] or G_XCG91341__46__1 [XCG91341.1] or G_XCG93079__46__1 [XCG93079.1].
- 2-Oxoglutarate + L-Tyrosine <=> 3-(4-Hydroxyphenyl)pyruvate + L-Glutamate in the cytoplasm. Tyrosine transaminase (EC 2.6.1.57, 2.6.1.5, 2.6.1.9, 2.6.1.1), encoded by G_XCG88872__46__1 [XCG88872.1] or G_XCG92243__46__1 [XCG92243.1].
- H+ + Prephenate <=> Phenylpyruvate + H2O + CO2 in the cytoplasm. Prephenate dehydratase (EC 4.2.1.91, 4.2.1.51), encoded by G_XCG94191__46__1 [XCG94191.1].
- Nicotinamide adenine dinucleotide phosphate + Quinate => 2 H+ + 3-Dehydroquinate + Nicotinamide adenine dinucleotide phosphate - reduced in the cytoplasm. Quinate dehydrogenase (NADP), encoded by G_XCG90679__46__1 [XCG90679.1].
- 3-Dehydroquinate => 3-Dehydroshikimate + H2O in the cytoplasm. 3-dehydroquinate dehydratase, irreversible (EC 4.2.1.10), encoded by G_XCG91859__46__1 [XCG91859.1].
- H+ + 3-Dehydroshikimate + Nicotinamide adenine dinucleotide phosphate - reduced <=> Shikimate + Nicotinamide adenine dinucleotide phosphate in the cytoplasm. Shikimate dehydrogenase (EC 1.1.1.25, 1.1.1.282), encoded by G_XCG91848__46__1 [XCG91848.1] or G_XCG91848__46__1 [XCG91848.1] or G_XCG89301__46__1 [XCG89301.1] or G_XCG90679__46__1 [XCG90679.1].
- Shikimate + ATP => H+ + ADP + Shikimate 5-phosphate in the cytoplasm. Shikimate kinase (EC 2.7.1.71), encoded by G_XCG91036__46__1 [XCG91036.1].
- Phosphoenolpyruvate + Shikimate 5-phosphate <=> Phosphate + 5-O-(1-Carboxyvinyl)-3-phosphoshikimate in the cytoplasm. 3-phosphoshikimate 1-carboxyvinyltransferase (EC 2.5.1.19), encoded by G_XCG92661__46__1 [XCG92661.1].
- 5-O-(1-Carboxyvinyl)-3-phosphoshikimate => Phosphate + Chorismate in the cytoplasm. Chorismate synthase (EC 4.2.3.5), encoded by G_XCG93112__46__1 [XCG93112.1].
- Chorismate => Prephenate in the cytoplasm. Chorismate mutase (EC 5.4.99.5), encoded by G_XCG92658__46__1 [XCG92658.1].
- Nicotinamide adenine dinucleotide + Prephenate => 3-(4-Hydroxyphenyl)pyruvate + Nicotinamide adenine dinucleotide - reduced + CO2 in the cytoplasm. Prephenate dehydrogenase (EC 1.3.1.12), encoded by G_XCG92660__46__1 [XCG92660.1].
- Chorismate + L-Glutamine => H+ + L-Glutamate + Anthranilate + Pyruvate in the cytoplasm. Anthranilate synthase (EC 4.1.3.27), encoded by G_XCG91505__46__1 [XCG91505.1] and (G_XCG91506__46__1 [XCG91506.1] or G_XCG91506__46__1 [XCG91506.1] or G_XCG91506__46__1 [XCG91506.1]).
- Anthranilate + 5-Phospho-alpha-D-ribose 1-diphosphate => N-(5-Phospho-D-ribosyl)anthranilate + Diphosphate in the cytoplasm. Anthranilate phosphoribosyltransferase (EC 2.4.2.18), encoded by G_XCG91504__46__1 [XCG91504.1].
- N-(5-Phospho-D-ribosyl)anthranilate => 1-(2-Carboxyphenylamino)-1-deoxy-D-ribulose 5-phosphate in the cytoplasm. Phosphoribosylanthranilate isomerase (irreversible) (EC 5.3.1.24), encoded by G_XCG93129__46__1 [XCG93129.1] or G_XCG93129__46__1 [XCG93129.1].
- H+ + 1-(2-Carboxyphenylamino)-1-deoxy-D-ribulose 5-phosphate => C'-(3-Indolyl)-glycerol 3-phosphate + H2O + CO2 in the cytoplasm. Indole-3-glycerol-phosphate synthase (EC 4.1.1.48), encoded by G_XCG91503__46__1 [XCG91503.1].
- C'-(3-Indolyl)-glycerol 3-phosphate => Glyceraldehyde 3-phosphate + Indole in the cytoplasm. Tryptophan synthase (indoleglycerol phosphate) (EC 4.1.2.8, 4.2.1.20), encoded by (G_XCG88778__46__1 [XCG88778.1] or G_XCG92494__46__1 [XCG92494.1]) and (G_XCG92495__46__1 [XCG92495.1] or G_XCG88777__46__1 [XCG88777.1]).
- L-Tryptophan + H2O <=> Ammonium + Indole + Pyruvate in the cytoplasm. Tryptophanase (L-tryptophan) (EC 4.1.99.1), encoded by G_XCG92711__46__1 [XCG92711.1].
- L-Serine + Indole => L-Tryptophan + H2O in the cytoplasm. Tryptophan synthase (indole) (EC 4.2.1.122, 4.2.1.20), encoded by (G_XCG92494__46__1 [XCG92494.1] or G_XCG88778__46__1 [XCG88778.1]) and (G_XCG92495__46__1 [XCG92495.1] or G_XCG88777__46__1 [XCG88777.1]).
- L-Serine + C'-(3-Indolyl)-glycerol 3-phosphate => Glyceraldehyde 3-phosphate + L-Tryptophan + H2O in the cytoplasm. Tryptophan synthase (indoleglycerol phosphate) (EC 4.2.1.20), encoded by (G_XCG92494__46__1 [XCG92494.1] or G_XCG88778__46__1 [XCG88778.1]) and (G_XCG92495__46__1 [XCG92495.1] or G_XCG88777__46__1 [XCG88777.1]).
- Nicotinamide adenine dinucleotide + Quinate => 2 H+ + 3-Dehydroquinate + Nicotinamide adenine dinucleotide - reduced in the cytoplasm. Quinate dehydrogenase (EC 1.1.1.24, 1.1.1.282), encoded by G_XCG90679__46__1 [XCG90679.1].
- Phosphoenolpyruvate + D-Erythrose 4-phosphate + H2O => Phosphate + 2-Dehydro-3-deoxy-D-arabino-heptonate 7-phosphate in the cytoplasm. 3-deoxy-D-arabino-heptulosonate 7-phosphate synthetase (EC 2.5.1.54), encoded by G_XCG92826__46__1 [XCG92826.1] or G_XCG93856__46__1 [XCG93856.1].
- 2-Dehydro-3-deoxy-D-arabino-heptonate 7-phosphate => Phosphate + 3-Dehydroquinate in the cytoplasm. 3-dehydroquinate synthase (EC 4.2.3.4), encoded by G_XCG91035__46__1 [XCG91035.1].

Genes: G_XCG91848__46__1, G_XCG89301__46__1, G_XCG90679__46__1, G_XCG92711__46__1, G_XCG92494__46__1, G_XCG88778__46__1, G_XCG92495__46__1, G_XCG88777__46__1, G_XCG92661__46__1, G_XCG91504__46__1, G_XCG91859__46__1, G_XCG91840__46__1, G_XCG92266__46__1, G_XCG93270__46__1, G_XCG88393__46__1, G_XCG88291__46__1, G_XCG88437__46__1, G_XCG90371__46__1, G_XCG88849__46__1, G_XCG89110__46__1, G_XCG89269__46__1, G_XCG89635__46__1, G_XCG90815__46__1, G_XCG91126__46__1, G_XCG92659__46__1, G_XCG88872__46__1, G_XCG91341__46__1, G_XCG93079__46__1, G_XCG92660__46__1, G_XCG93129__46__1, G_XCG92243__46__1, G_XCG91036__46__1, G_XCG94191__46__1, G_XCG92658__46__1, G_XCG92826__46__1, G_XCG93856__46__1, G_XCG91503__46__1, G_XCG91505__46__1, G_XCG91506__46__1, G_XCG91035__46__1, G_XCG93112__46__1